Sulfur metabolism in Rubrobacter xylanophilus (strain DSM 9941 / NBRC 16129)
Subsystem of Path2Models BMID000000141687, a genome-scale metabolic model of Rubrobacter xylanophilus (strain DSM 9941 / NBRC 16129). It holds 12 reactions and 19 genes.
The model assigns no subsystems; reactions are grouped by the KEGG pathway of their KEGG reaction, so a group may be only a fragment of its pathway. Arrows are two-way because the pipeline did not curate directions.

1. O3-acetyl-L-serine:hydrogen-sulfide 2-amino-2-carboxyethyltransferase, EC 2.5.1.47, 2.5.1.49, 2.5.1.65, 4.2.99.8
   acetate + L-cysteine zwitterion ⇌ O-acetyl-L-serine zwitterion + hydrogen sulfide  (intracellular)
   Genes: Rxyl_0463 or Rxyl_0746 or Rxyl_3192 or MetaCyc_GH8O_753_MONOMER or MetaCyc_GH8O_3256_MONOMER
   KEGG R00897

2. acetyl-CoA:L-serine O-acetyltransferase, EC 2.3.1.30
   CoA + O-acetyl-L-serine zwitterion ⇌ acetyl-CoA(4-) + L-serine  (intracellular)
   KEGG R00586

3. O4-succinyl-L-homoserine:hydrogen sulfide S-(3-amino-3-carboxypropyl)transferase, EC 2.5.1.-, 2.5.1.48, 4.2.99.9
   O-succinyl-L-homoserinate(1-) + hydrogen sulfide ⇌ homocysteine zwitterion + succinate(2-)  (intracellular)
   Genes: Rxyl_2537
   KEGG R01288

4. hydrogen-sulfide:NADP+ oxidoreductase, EC 1.8.1.2, 1.8.2.2
   3 H2O + 3 NADP(+) + hydrogen sulfide ⇌ 3 H(+) + 3 NADPH + HSO(3)(-)  (intracellular)
   Genes: MetaCyc_GH8O_974_MONOMER
   KEGG R00858

5. adenosine 3',5'-bisphosphate,sulfite:oxidized-thioredoxin oxidoreductase (3'-phosphoadenosine-5'-phosphosulfate -forming), EC 1.8.4.8
   H(+) + thioredoxin disulfide + adenosine 3',5'-bisphosphate + HSO(3)(-) ⇌ thioredoxin + 3'-phosphoadenosine-5'-phosphosulfate  (intracellular)
   Genes: Rxyl_0962 or MetaCyc_GH8O_973_MONOMER
   KEGG R02021

6. ATP:adenylylsulfate 3'-phosphotransferase, EC 2.7.1.25
   H(+) + 3'-phosphoadenosine-5'-phosphosulfate + ADP ⇌ adenosine 5'-phosphosulfate + ATP  (intracellular)
   Genes: Rxyl_0967 or Rxyl_2355 or MetaCyc_GH8O_978_MONOMER or MetaCyc_GH8O_2405_MONOMER
   KEGG R00509

7. ATP:sulfate adenylyltransferase, EC 2.7.7.4
   H(+) + ATP + sulfate ⇌ diphosphate(3-) + adenosine 5'-phosphosulfate  (intracellular)
   Genes: Rxyl_0966 or MetaCyc_GH8O_977_MONOMER
   KEGG R00529

8. 3'-Phospho-5'-adenylyl sulfate 3'-phosphohydrolase, EC 3.1.3.7
   H2O + 3'-phosphoadenosine-5'-phosphosulfate ⇌ adenosine 5'-phosphosulfate + phosphate  (intracellular)
   Genes: Rxyl_0967 or Rxyl_2355
   KEGG R00508

9. ADP:sulfate adenylyltransferase, EC 2.7.7.5
   H(+) + sulfate + ADP ⇌ adenosine 5'-phosphosulfate + phosphate  (intracellular)
   Genes: Rxyl_0966
   KEGG R00530

10. Adenylylsulfate sulfohydrolase, EC 3.6.2.1
   H2O + adenosine 5'-phosphosulfate ⇌ 2 H(+) + AMP + sulfate  (intracellular)
   Genes: Rxyl_0966
   KEGG R00531

11. thiosulfate:cyanide sulfurtranserase, EC 2.8.1.1
   H(+) + hydrogen cyanide + trioxidosulfanidosulfate(1-) ⇌ H(+) + isothiocyanic acid + HSO(3)(-)  (intracellular)
   Genes: MetaCyc_GH8O_987_MONOMER or MetaCyc_GH8O_2402_MONOMER or MetaCyc_GH8O_2862_MONOMER
   KEGG R01931

12. alkanesulfonate, reduced-FMN:oxygen oxidoreductase, EC 1.14.14.5
   2 H(+) + H2O + aldehyde + flavin mononucleotide + HSO(3)(-) ⇌ FMNH2 + dioxygen + an alkanesulfonate  (intracellular)
   Genes: MetaCyc_GH8O_1811_MONOMER
   KEGG R07210

Genes: Rxyl_0966, MetaCyc_GH8O_977_MONOMER, Rxyl_0967, Rxyl_2355, MetaCyc_GH8O_978_MONOMER, MetaCyc_GH8O_2405_MONOMER, Rxyl_2537, Rxyl_0463, Rxyl_0746, Rxyl_3192, MetaCyc_GH8O_753_MONOMER, MetaCyc_GH8O_3256_MONOMER, Rxyl_0962, MetaCyc_GH8O_973_MONOMER, MetaCyc_GH8O_974_MONOMER, MetaCyc_GH8O_987_MONOMER, MetaCyc_GH8O_2402_MONOMER, MetaCyc_GH8O_2862_MONOMER, MetaCyc_GH8O_1811_MONOMER